Riboflavin metabolism in an organism or community that the file does not name
Subsystem of SRR9222021.asm1 (Gibbons-Lab/2021_microbiome_course_data), a genome-scale metabolic model of an organism or community that the file does not name. It holds 3 reactions and 4 genes.
The model file names no subsystems; reactions are grouped by the subsystem or pathway that their identifiers have in BiGG, VMH, KEGG or MetaCyc, so a group may be only a fragment of its pathway.

1. Acid phosphatase (FMN), EC 3.1.3.102, 3.1.3.2
   FMN C17H19N4O9P + H2O => Phosphate + Riboflavin C17H20N4O6  (cytosol)
   Genes: k141_31_48 or k141_92_26

2. GTP cyclohydrolase II
   GTP + 3 H2O => 2 5 Diamino 6 hydroxy 4 5 phosphoribosylamino pyrimidine + Formate + 2 H+ + Diphosphate  (cytosol)
   Genes: k141_81_40

3. Diaminohydroxyphosphoribosylaminopyrimidine deaminase
   2 5 Diamino 6 hydroxy 4 5 phosphoribosylamino pyrimidine + H2O + H+ => 5-Amino-6-(5'-phosphoribosylamino)uracil + Ammonium  (cytosol)
   Genes: k141_116_138

Genes: k141_31_48, k141_92_26, k141_116_138, k141_81_40